Urea cycle in Rahnella aquatilis HX2
Subsystem of AGORA2 Rahnella aquatilis HX2, a genome-scale metabolic model of Rahnella aquatilis HX2, version 2.01. It holds 7 reactions and 9 genes.

reaction | equation | compartment | EC | gene rule | PMID
ACGS: N-acetylglutamate synthase | Acetyl-CoA + L-glutamate -> N-acetyl-L-glutamate(2-) + CoA + H+ | cytosol | 2.3.1.1 | Q7S_RS03975 | -
ACODAr: Acetylornithine deacetylase, reversible | N(2)-acetyl-L-ornithine + H2O <-> Acetate + Ornithine | cytosol | 3.5.1.14, 3.5.1.16 | Q7S_RS12145 or Q7S_RS12170 or Q7S_RS21775 | -
OCBT: ornithine carbamoyltransferase | Carbamoyl phosphate + Ornithine <-> L-citrulline + H+ + phosphate | cytosol | 2.1.3.3 | Q7S_RS19625 or Q7S_RS19600 | -
ORNDC: Ornithine Decarboxylase | H+ + Ornithine -> CO2 + Putrescine | cytosol | 4.1.1.17 | Q7S_RS17840 | -
SPMS: Spermidine Synthase | S-Adenosylmethioninamine + Putrescine -> 5-Methylthioadenosine + H+ + Spermidine | cytosol | 2.5.1.16 | Q7S_RS18605 | -
AGPR: N-acetyl-g-glutamyl-phosphate reductase | 2-acetamido-5-oxopentanoate + NADP+ + phosphate <-> N-acetyl-L-gamma-glutamyl phosphate(3-) + H+ + NADPH | cytosol | 1.2.1.38 | Q7S_RS21770 | -
G5SADs: L-Glutamate 5-Semialdehyde Dehydratase (Spontaneous) | L-Glutamate 5-semialdehyde -> 1-Pyrroline-5-carboxylate + H2O + H+ | cytosol | - | - | -

Genes: Q7S_RS03975, Q7S_RS12145, Q7S_RS12170, Q7S_RS21775, Q7S_RS21770, Q7S_RS19625, Q7S_RS19600, Q7S_RS17840, Q7S_RS18605